One subsystem of allOutput (diCenzo-GC/Rhizobium_review_article), a genome-scale metabolic model of an organism or community that the file does not name: 8 reactions and 13 genes.
The model file names no subsystems; reactions are grouped by the subsystem or pathway that their identifiers have in BiGG, VMH, KEGG or MetaCyc, so a group may be only a fragment of its pathway.

1. Dihydrodipicolinate reductase, EC 1.3.1.26
   NADP + tetrahydrodipicolinate <-> NADPH + H+ + Dihydrodipicolinate  (cytosol)
   Genes: smc02837
   Note: PROTEIN_ASSOCIATION:DapB;KEGG_RID:R04199;PROTEIN_CLASS:1.3.1.26;SUPPORT_LEVEL:Experimental;REFERENCES:This study

2. 2 3 4 5-tetrahydropyridine-2-carboxylate N-succinyltransferase, EC 2.3.1.117
   H2O + Succinyl-CoA + tetrahydrodipicolinate <-> CoA + N-Succinyl-L-2-amino-6-oxopimelate  (cytosol)
   Genes: smc01732
   Note: PROTEIN_ASSOCIATION:DapD;KEGG_RID:R04365;PROTEIN_CLASS:2.3.1.117;SUPPORT_LEVEL:Experimental;REFERENCES:This study;This TnSeq data was consistent with dapD encoding the primary enzyme catalyzing this reaction.  However, unlike the othe lysine biosynthetic enzymes, dapD mutations did not appear to be absolutely lethal unless pSymA and pSymB were removed.  Thus there may be an enzyme encoded by one of these replicons able to slightly complement dapD mutations.

3. N-Succinyl-L-2,6-diaminoheptanedioate:2-ocoglytarate, EC 2.6.1.17
   L-Glutamate + N-Succinyl-L-2-amino-6-oxopimelate -> 2-Oxoglutarate + N-Succinyl-L-2,6-diaminopimelate  (cytosol)
   Genes: smc02138 or smb21186 or smb20277 or smb20379 or smb20973 or smb20423
   Note: PROTEIN_ASSOCIATION:(ArgD or Smb21186 or Smb20277 or Smb20379 or Smb20973 or Smb20423);KEGG_RID:R04475;PROTEIN_CLASS:2.6.1.17;SUPPORT_LEVEL:Predicted;REFERENCES:Dunn 2015;It was predicted previously (Dunn 2015) that ArgD might perform this function in S. meliloti.  However, our data was inconsistent with this hypothesis (Figure S14), and so the gene encoding the enzyme catalyzing this reaction remains unknown.

4. Succinyl-diaminopimelate desuccinylase, EC 3.5.1.18
   H2O + N-Succinyl-L-2,6-diaminopimelate <-> Succinate + LL-2,6-Diaminopimelate  (cytosol)
   Genes: smc01096
   Note: PROTEIN_ASSOCIATION:DapE;KEGG_RID:R02734;PROTEIN_CLASS:3.5.1.18;SUPPORT_LEVEL:Experimental;REFERENCES:This study

5. Diaminopimelate epimerase, EC 5.1.1.7
   LL-2,6-Diaminopimelate <-> meso-2,6-Diaminopimelate  (cytosol)
   Genes: smc03856
   Note: PROTEIN_ASSOCIATION:DapF;KEGG_RID:R02735;PROTEIN_CLASS:5.1.1.7;SUPPORT_LEVEL:Experimental;REFERENCES:This study

6. Diaminopimelate decarboxylase (DAP decarboxylate), EC 4.1.1.20
   H+ + meso-2,6-Diaminopimelate -> CO2 + L-Lysine  (cytosol)
   Genes: smc00723
   Note: PROTEIN_ASSOCIATION:LysA;KEGG_RID:R00451;PROTEIN_CLASS:4.1.1.20;SUPPORT_LEVEL:Experimental;REFERENCES:This study

7. UDP-N-acetylmuramoylalanyl-D-glutamate--2 6-diaminopimelate ligase, EC 6.3.2.13
   ATP + meso-2,6-Diaminopimelate + UDP-N-acetylmuramoyl-L-alanyl-D-glutamate -> ADP + Phosphate + H+ + UDP-N-acetylmuramoyl-L-alanyl-D-gamma-glutamyl-meso-2-6-diaminopimelate  (cytosol)
   Genes: smc01861
   Note: PROTEIN_ASSOCIATION:MurE;KEGG_RID:R02788;PROTEIN_CLASS:6.3.2.13;SUPPORT_LEVEL:Experimental but incomplete;REFERENCES:This study;This TnSeq data was consistent with MurE having the annotated function.  However, it appeared as though mutations of murE were not absolutely lethal, suggesting there may be a low rate of bypass of this enzyme possibly as a non-specific activity of another protein.

8. UDP-N-acetylmuramoylalanyl-D-glutamyl-2 6-diaminopimelate--D-alanyl-D-alanine ligase, EC 6.3.2.10, 6.3.2.15
   ATP + Ala-Ala + UDP-N-acetylmuramoyl-L-alanyl-D-gamma-glutamyl-meso-2-6-diaminopimelate -> ADP + Phosphate + H+ + UDP-N-acetylmuramoyl-L-alanyl-D-glutamyl-6-carboxy-L-lysyl-D-alanyl- D-alanine  (cytosol)
   Genes: smc01862
   Note: PROTEIN_ASSOCIATION:MurF;KEGG_RID:R04617;PROTEIN_CLASS:6.3.2.10;SUPPORT_LEVEL:Experimental;REFERENCES:This study

Subsystem: Lysine biosynthesis